Others in Klebsiella pneumoniae subsp pneumoniae KpQ3
Subsystem of AGORA2 Klebsiella pneumoniae subsp pneumoniae KpQ3, a genome-scale metabolic model of Klebsiella pneumoniae subsp pneumoniae KpQ3, version 2.01. It holds 5 reactions and 10 genes.
Reactions are grouped by the subsystem they have in other AGORA2 strains.

- 2,3-Dihydroxybenzoate + ATP + H+ => (2,3-Dihydroxybenzoyl)adenylate + Diphosphate in the cytoplasm. 2,3-dihydroxybenzoate adenylate synthase (EC 2.7.7.58), encoded by B819_RS06200.
- Malonate + H+ => Acetate + CO2 in the cytoplasm. Malonate decarboxylase (EC 4.1.1.89), encoded by unknown gene and B819_RS10825 and WP_002888347.1 and B819_RS0125645 and B819_RS10830 and B819_RS10840 and unknown gene.
- NADP+ + Protein dithiol <=> H+ + NADPH + Protein disulfide in the cytoplasm. NADPH protein-disulfide oxidoreductase, encoded by B819_RS01480.
- ATP + Dephospho-CoA + H+ <=> Adenine + 2-(5-triphosphoribosyl)-3-dephospho-CoA in the cytoplasm. triphosphoribosyl-dephospho-CoA synthase, encoded by WP_002913827.1 or B819_RS0125065.
- H2O + Peptide-L-methionine + Oxidized thioredoxin <=> Peptide-L-methionine (R)-S-oxide + Reduced thioredoxin in the cytoplasm. Peptide-methionine thioredoxin-disulfide S-oxidoreductase, encoded by B819_RS09125.